Cardiolipin Biosynthesis CL(a-13:0/16:0/18:2(9Z,11Z)/a-25:0) (SMP0684799)

Organism: Rattus norvegicus
Category: Metabolite Pathway / Metabolic
Propagated by homology from SMP0234693

Summary
Cardiolipin (CL) is an important component of the inner mitochondrial membrane where it constitutes about 20% of the total lipid composition. It is essential for the optimal function of numerous enzymes that are involved in mitochondrial energy metabolism (Wikipedia). Cardiolipin biosynthesis occurs mainly in the mitochondria, but there also exists an alternative synthesis route for CDP-diacylglycerol that takes place in the endoplasmic reticulum. This second route may supplement this pathway. All membrane-localized enzymes are coloured dark green in the image. First, dihydroxyacetone phosphate (or glycerone phosphate) from glycolysis is used by the cytosolic enzyme glycerol-3-phosphate dehydrogenase [NAD(+)] to synthesize sn-glycerol 3-phosphate. Second, the mitochondrial outer membrane enzyme glycerol-3-phosphate acyltransferase esterifies an acyl-group to the sn-1 position of sn-glycerol 3-phosphate to form 1-acyl-sn-glycerol 3-phosphate (lysophosphatidic acid or LPA). Third, the enzyme 1-acyl-sn-glycerol-3-phosphate acyltransferase converts LPA into phosphatidic acid (PA or 1,2-diacyl-sn-glycerol 3-phosphate) by esterifying an acyl-group to the sn-2 position of the glycerol backbone. PA is then transferred to the inner mitochondrial membrane to continue cardiolipin synthesis. Fourth, magnesium-dependent phosphatidate cytidylyltransferase catalyzes the conversion of PA into CDP-diacylglycerol. Fifth, CDP-diacylglycerol--glycerol-3-phosphate 3-phosphatidyltransferase synthesizes phosphatidylglycerophosphate (PGP). Sixth, phosphatidylglycerophosphatase and protein-tyrosine phosphatase dephosphorylates PGP to form phosphatidylglycerol (PG). Last, cardiolipin synthase catalyzes the synthesis of cardiolipin by transferring a phosphatidyl group from a second CDP-diacylglycerol to PG. It requires a divalent metal cation cofactor.

References
PMID 15057822, PMID 22673903, PMID 15489334, PMID 15632090